Pantothenate and CoA biosynthesis in Streptococcus ratti
Subsystem of Streptococcus_ratti_FA-1-DSM_20564_RAST_fbamodel_SEED_model (opencobra/COBRA.papers), a genome-scale metabolic model of Streptococcus ratti. It holds 10 reactions and 8 genes.
The model file names no subsystems; reactions are grouped by the subsystem or pathway that their identifiers have in BiGG, VMH, KEGG or MetaCyc, so a group may be only a fragment of its pathway.

1. CoA:apo-[acyl-carrier-protein] pantetheinephosphotransferase (rxn06023_c0), EC 2.7.8.-, 2.7.8.7
   CoA + apo-ACP <-> Adenosine 3-5-bisphosphate + ACP  (cytosol_0)
   Genes: Streptococcus_ratti_FA-1-DSM_20564.RAST.CDS.188

2. ATP:pantothenate 4'-phosphotransferase (rxn12510_c0), EC 2.7.1.33
   ATP + PAN -> ADP + H+ + 4-phosphopantothenate  (cytosol_0)
   Genes: Streptococcus_ratti_FA-1-DSM_20564.RAST.CDS.1107

3. 4 Phosphopantothenate L cysteine ligase (rxn09177_c0), EC 6.3.2.5
   CTP + L-Cysteine + 4-phosphopantothenate -> PPi + CMP + 2 H+ + (R)-4'-Phosphopantothenoyl-L-cysteine  (cytosol_0)
   Genes: Streptococcus_ratti_FA-1-DSM_20564.RAST.CDS.1059

4. N-[(R)-4'-Phosphopantothenoyl]-L-cysteine carboxy-lyase (rxn02341_c0), EC 4.1.1.36
   H+ + (R)-4'-Phosphopantothenoyl-L-cysteine -> CO2 + Phosphopantetheine  (cytosol_0)
   Genes: Streptococcus_ratti_FA-1-DSM_20564.RAST.CDS.1060 and Streptococcus_ratti_FA-1-DSM_20564.RAST.CDS.1059

5. ATP:pantetheine-4'-phosphate adenylyltransferase (rxn02175_c0), EC 2.7.7.3
   ATP + Phosphopantetheine -> PPi + Dephospho-CoA  (cytosol_0)
   Genes: Streptococcus_ratti_FA-1-DSM_20564.RAST.CDS.38

6. ATP:dephospho-CoA 3'-phosphotransferase (rxn00100_c0), EC 2.7.1.24
   ATP + Dephospho-CoA -> ADP + CoA + H+  (cytosol_0)
   Genes: Streptococcus_ratti_FA-1-DSM_20564.RAST.CDS.543

7. 4 Phosphopantothenate L cysteine ligase (rxn12512_c0), EC 6.3.2.5, 6.3.2.51
   ATP + L-Cysteine + 4-phosphopantothenate -> PPi + AMP + 2 H+ + (R)-4'-Phosphopantothenoyl-L-cysteine  (cytosol_0)
   Genes: Streptococcus_ratti_FA-1-DSM_20564.RAST.CDS.1059

8. Pantoate NADP plus 2 oxidoreductase (rxn01790_c0), EC 1.1.1.169
   NADP + Pantoate <-> NADPH + H+ + 2-Dehydropantoate  (cytosol_0)
   Genes: Streptococcus_ratti_FA-1-DSM_20564.RAST.CDS.1994

9. 2,3-Dihydroxy-3-methylbutanoate:NADP+ oxidoreductase (isomerizing) (rxn02186_c0), EC 1.1.1.86
   NADPH + H+ + ALCTT <-> NADP + 2,3-Dihydroxy-isovalerate  (cytosol_0)
   Genes: Streptococcus_ratti_FA-1-DSM_20564.RAST.CDS.1994

10. 2,3-Dihydroxy-3-methylbutanoate hydro-lyase (rxn00898_c0), EC 4.2.1.9
   2,3-Dihydroxy-isovalerate -> H2O + 3-Methyl-2-oxobutanoate  (cytosol_0)
   Genes: Streptococcus_ratti_FA-1-DSM_20564.RAST.CDS.1898